Butanoate metabolism in Escherichia coli 2780750
Subsystem of AGORA2 Escherichia coli 2780750, a genome-scale metabolic model of Escherichia coli 2780750, version 2.01. It holds 9 reactions and 10 genes.

- (S)-3-hydroxybutanoyl-CoA(4-) ⇌ (R)-3-hydroxybutanoyl-CoA(4-) in the cytosol. (S)-3-Hydroxybutanoyl-coa[c] 3-epimerase (EC 5.1.2.3), encoded by (EC2780750_RS12875 or EC2780750_RS21080) or (EC2780750_RS21080 or EC2780750_RS12875).
- Acetoacetyl-CoA + Acetate ⇌ Acetoacetate + Acetyl-CoA in the cytosol. Acetyl-CoA:acetoacetyl-CoA transferase, reversible (EC 2.8.3.8), encoded by (EC2780750_RS12305 or EC2780750_RS09150) and (EC2780750_RS12310 or EC2780750_RS09150).
- (R)-3-hydroxybutyrate + NAD+ ⇌ Acetoacetate + H+ + NADH in the cytosol. (R)-3-Hydroxybutanoate:NAD+ oxidoreductase (EC 1.1.1.30), encoded by EC2780750_RS14765.
- Acetate + Butanoyl-CoA ⇌ Acetyl-CoA + Butyrate in the cytosol. Acetyl-CoA:butyrate-CoA transferase, reversible (EC 2.8.3.8), encoded by (EC2780750_RS12305 or EC2780750_RS09150) and (EC2780750_RS09150 or EC2780750_RS12310).
- FAD + glutaryl-CoA(5-) + H+ → crotonoyl-CoA(4-) + CO2 + FADH2 in the cytosol. glutaryl-CoA dehydrogenase (EC 1.3.8.6), no gene assigned.
- crotonoyl-CoA(4-) + H+ + NADH ⇌ Butanoyl-CoA + NAD+ in the cytosol. acyl-CoA dehydrogenase (butanoyl-CoA) (EC 1.3.8.1), encoded by EC2780750_RS01625.
- D-Malate + NAD+ → CO2 + NADH + Pyruvate in the cytosol. malate decarboxylating oxidoreductase (decarboxylating) (EC 1.1.1.83), encoded by EC2780750_RS09665 and EC2780750_RS09665.
- H2O + NAD+ + Succinic semialdehyde ⇌ 2 H+ + NADH + Succinate in the cytosol. succinate-semialdehyde dehydrogenase (NAD), reversible (EC 1.2.1.16, 1.2.1.24), encoded by EC2780750_RS10755.
- H2O + NADP+ + Succinic semialdehyde ⇌ 2 H+ + NADPH + Succinate in the cytosol. succinate-semialdehyde dehydrogenase (NADP), reversible (EC 1.2.1.16), encoded by EC2780750_RS14375.

Genes: EC2780750_RS12875, EC2780750_RS21080, EC2780750_RS12305, EC2780750_RS09150, EC2780750_RS12310, EC2780750_RS01625, EC2780750_RS14765, EC2780750_RS09665, EC2780750_RS10755, EC2780750_RS14375